A KEGG organism pathway
Organism: Shewanella psychropiezotolerans (Prokaryotes > Bacteria > other Gammaproteobacteria > Shewanella)
Derived from the reference map by orthology, which does not show that the pathway is active here.
Only part of this genome's gene assignments is listed here. (part 3 of 3)

Further reactions:
- Phosphatidate <=> 1-Acyl-sn-glycerol 3-phosphate. Phosphatidate + CoA <=> 1-Acyl-sn-glycerol 3-phosphate + Acyl-CoA (R02241, EC 2.3.1.51). Catalysed by 1-acyl-sn-glycerol-3-phosphate acyltransferase: FM037_02170.
- Phosphatidylcholine <=> 1,2-Diacyl-sn-glycerol. Phosphatidylcholine + H2O <=> 1,2-Diacyl-sn-glycerol + Choline phosphate (R01312, EC 3.1.4.3). Catalysed by phospholipase C: FM037_11125.
- 1,2-Diacyl-sn-glycerol <=> Phosphatidate. ATP + 1,2-Diacyl-sn-glycerol <=> ADP + Phosphatidate (R02240, EC 2.7.1.107). Catalysed by diacylglycerol kinase (ATP): FM037_16810.
- Phosphatidylcholine <=> (9Z,12Z,15Z)-Octadecatrienoic acid. Phosphatidylcholine + H2O <=> 1-Acyl-sn-glycero-3-phosphocholine + (9Z,12Z,15Z)-Octadecatrienoic acid (R07859, EC 3.1.1.4). Catalysed by phospholipase A1/A2: FM037_22585.
- Phosphatidylcholine <=> (9Z,12Z,15Z)-Octadecatrienoic acid. Phosphatidylcholine + H2O <=> 2-Acyl-sn-glycero-3-phosphocholine + (9Z,12Z,15Z)-Octadecatrienoic acid (R07860, EC 3.1.1.32). Catalysed by phospholipase A1/A2: FM037_22585.
- Phosphatidylethanolamine <=> 1,2-Diacyl-sn-glycerol. Phosphatidylethanolamine + H2O <=> 1,2-Diacyl-sn-glycerol + Ethanolamine phosphate (R02052, EC 3.1.4.3). Catalysed by phospholipase C: FM037_11125.
- ADP <=> ATP. ATP + NDP <=> ADP + Nucleoside triphosphate (R00331, EC 2.7.4.6). Catalysed by nucleoside-diphosphate kinase: FM037_10630.
- L-Glutamate 5-semialdehyde <=> L-Glutamyl 5-phosphate. L-Glutamate 5-semialdehyde + Orthophosphate + NADP+ <=> L-Glutamyl 5-phosphate + NADPH + H+ (R03313, EC 1.2.1.41). Catalysed by glutamate-5-semialdehyde dehydrogenase: FM037_06680.
- N-Acetyl-L-glutamate 5-semialdehyde <=> N-Acetyl-L-glutamate 5-phosphate. N-Acetyl-L-glutamate 5-semialdehyde + Orthophosphate + NADP+ <=> N-Acetyl-L-glutamate 5-phosphate + NADPH + H+ (R03443, EC 1.2.1.38). Catalysed by N-acetyl-gamma-glutamyl-phosphate reductase: argC (FM037_01525).
- S-Adenosylmethioninamine + Putrescine <=> Spermidine. S-Adenosylmethioninamine + Putrescine <=> 5'-Methylthioadenosine + Spermidine (R01920, EC 2.5.1.16). Catalysed by spermidine synthase: FM037_23840.
- sn-Glycerol 3-phosphate <=> Glycerone phosphate. sn-Glycerol 3-phosphate + NAD+ <=> Glycerone phosphate + NADH + H+ (R00842, EC 1.1.1.94). Catalysed by glycerol-3-phosphate dehydrogenase (NAD(P)+): gpsA (FM037_27955).
- sn-Glycerol 3-phosphate <=> Glycerone phosphate. sn-Glycerol 3-phosphate + NADP+ <=> Glycerone phosphate + NADPH + H+ (R00844, EC 1.1.1.94). Catalysed by glycerol-3-phosphate dehydrogenase (NAD(P)+): gpsA.
- sn-Glycerol 3-phosphate <=> Glycerone phosphate. sn-Glycerol 3-phosphate + FAD <=> Glycerone phosphate + FADH2 (R00848, EC 1.1.5.3). Catalysed by glycerol-3-phosphate dehydrogenase: FM037_23425.
- sn-Glycerol 3-phosphate <=> 1-Acyl-sn-glycerol 3-phosphate. sn-Glycerol 3-phosphate + Acyl-CoA <=> 1-Acyl-sn-glycerol 3-phosphate + CoA (R00851, EC 2.3.1.15). Catalysed by glycerol-3-phosphate O-acyltransferase: plsB (FM037_01070).
- sn-Glycerol 3-phosphate <=> 1-Acyl-sn-glycerol 3-phosphate. Acyl phosphate + sn-Glycerol 3-phosphate <=> 1-Acyl-sn-glycerol 3-phosphate + Orthophosphate (R12241, EC 2.3.1.275). Catalysed by acyl phosphate:glycerol-3-phosphate acyltransferase: plsY (FM037_22205).
- D-Ribulose 5-phosphate <=> D-Xylulose 5-phosphate (R01529, EC 5.1.3.1). Catalysed by ribulose-phosphate 3-epimerase: FM037_01610.
- 2-Polyprenyl-6-methoxy-1,4-benzoquinone <=> 2-Polyprenyl-3-methyl-6-methoxy-1,4-benzoquinone. 2-Polyprenyl-6-methoxy-1,4-benzoquinone + S-Adenosyl-L-methionine <=> 2-Polyprenyl-3-methyl-6-methoxy-1,4-benzoquinone + S-Adenosyl-L-homocysteine (R08774). Catalysed by demethylmenaquinone methyltransferase / 2-methoxy-6-polyprenyl-1,4-benzoquinol methylase: ubiE.
- 2-Polyprenyl-3-methyl-6-methoxy-1,4-benzoquinone <=> 2-Polyprenyl-3-methyl-5-hydroxy-6-methoxy-1,4-benzoquinone. 2-Polyprenyl-3-methyl-6-methoxy-1,4-benzoquinone + Reduced acceptor + Oxygen <=> 2-Polyprenyl-3-methyl-5-hydroxy-6-methoxy-1,4-benzoquinone + Acceptor + H2O (R08775, EC 1.14.13.-). Catalysed by 3-demethoxyubiquinol 3-hydroxylase: ubiF.
- D-Fructose 1,6-bisphosphate <=> Glycerone phosphate + D-Glyceraldehyde 3-phosphate (R01068, EC 4.1.2.13). Catalysed by fructose-bisphosphate aldolase, class II: FM037_05340.
- D-Glyceraldehyde 3-phosphate <=> Glycerone phosphate (R01015, EC 5.3.1.1). Catalysed by triosephosphate isomerase (TIM): FM037_06805.
- D-Glyceraldehyde 3-phosphate <=> 3-Phospho-D-glyceroyl phosphate. D-Glyceraldehyde 3-phosphate + Orthophosphate + NAD+ <=> 3-Phospho-D-glyceroyl phosphate + NADH + H+ (R01061, EC 1.2.1.12). Catalysed by glyceraldehyde 3-phosphate dehydrogenase (phosphorylating): gap (FM037_14210), FM037_14220.
- D-Glyceraldehyde 3-phosphate + D-Fructose 6-phosphate <=> D-Erythrose 4-phosphate + D-Xylulose 5-phosphate. D-Fructose 6-phosphate + D-Glyceraldehyde 3-phosphate <=> D-Erythrose 4-phosphate + D-Xylulose 5-phosphate (R01067, EC 2.2.1.1). Catalysed by transketolase: tkt (FM037_05325).
- D-Glyceraldehyde 3-phosphate + Sedoheptulose 7-phosphate <=> D-Xylulose 5-phosphate + D-Ribose 5-phosphate. Sedoheptulose 7-phosphate + D-Glyceraldehyde 3-phosphate <=> D-Ribose 5-phosphate + D-Xylulose 5-phosphate (R01641, EC 2.2.1.1). Catalysed by transketolase: tkt.
- D-Ribose 5-phosphate <=> 5-Phospho-alpha-D-ribose 1-diphosphate. ATP + D-Ribose 5-phosphate <=> AMP + 5-Phospho-alpha-D-ribose 1-diphosphate (R01049, EC 2.7.6.1). Catalysed by ribose-phosphate pyrophosphokinase: FM037_06385.
- D-Ribose 5-phosphate <=> D-Ribulose 5-phosphate (R01056, EC 5.3.1.6). Catalysed by ribose 5-phosphate isomerase A: rpiA (FM037_05455).
- D-Glyceraldehyde 3-phosphate + Sedoheptulose 7-phosphate <=> D-Erythrose 4-phosphate + D-Fructose 6-phosphate. Sedoheptulose 7-phosphate + D-Glyceraldehyde 3-phosphate <=> D-Erythrose 4-phosphate + D-Fructose 6-phosphate (R08575, EC 2.2.1.2). Catalysed by transaldolase: tal (FM037_21455).
- D-Fructose 6-phosphate <=> D-Fructose 1,6-bisphosphate. D-Fructose 1,6-bisphosphate + H2O <=> D-Fructose 6-phosphate + Orthophosphate (R00762, EC 3.1.3.11). Catalysed by fructose-1,6-bisphosphatase I: FM037_23560.
- 2-Oxoadipate <=> Glutaryl-CoA. 2-Oxoadipate + CoA + NAD+ <=> Glutaryl-CoA + CO2 + NADH + H+ (R01933, EC 1.2.1.-). Catalysed by dihydrolipoyl dehydrogenase: lpdA; 2-oxoglutarate dehydrogenase E2 component (dihydrolipoamide succinyltransferase): odhB.
- Glutaryl-CoA <=> Crotonoyl-CoA. Glutaryl-CoA + Electron-transferring flavoprotein <=> Crotonoyl-CoA + Reduced electron-transferring flavoprotein + CO2 (R02488, EC 1.3.8.6). Catalysed by glutaryl-CoA dehydrogenase: FM037_22875.
- Indole <=> L-Tryptophan. L-Serine + Indole <=> L-Tryptophan + H2O (R00674, EC 4.2.1.20). Catalysed by tryptophan synthase alpha chain: trpA; tryptophan synthase beta chain: trpB.
- S-Adenosyl-L-methionine <=> S-Adenosylmethioninamine. S-Adenosyl-L-methionine + H+ <=> S-Adenosylmethioninamine + CO2 (R00178, EC 4.1.1.50). Catalysed by S-adenosylmethionine decarboxylase: FM037_16325.
- L-Arginine <=> Agmatine. L-Arginine <=> Agmatine + CO2 (R00566, EC 4.1.1.19). Catalysed by arginine decarboxylase: speA (FM037_16330).
- Agmatine <=> Putrescine. Agmatine + H2O <=> Putrescine + Urea (R01157, EC 3.5.3.11). Catalysed by agmatinase: speB (FM037_16320).
- Prephenate <=> 3-(4-Hydroxyphenyl)pyruvate. Prephenate + NAD+ <=> 3-(4-Hydroxyphenyl)pyruvate + CO2 + NADH + H+ (R01728, EC 1.3.1.12). Catalysed by chorismate mutase / prephenate dehydrogenase: tyrA.
- Isocitrate <=> 2-Oxoglutarate. Isocitrate + NAD+ <=> 2-Oxoglutarate + CO2 + NADH + H+ (R00709, EC 1.1.1.41). Catalysed by isocitrate dehydrogenase (NAD+): FM037_20665.
- Isocitrate <=> Oxalosuccinate. Isocitrate + NADP+ <=> Oxalosuccinate + NADPH + H+ (R01899, EC 1.1.1.42). Catalysed by isocitrate dehydrogenase: FM037_12035.
- Oxalosuccinate <=> 2-Oxoglutarate. Oxalosuccinate <=> 2-Oxoglutarate + CO2 (R00268, EC 1.1.1.42). Catalysed by isocitrate dehydrogenase: FM037_12035.
- (S)-Malate <=> Fumarate. (S)-Malate <=> Fumarate + H2O (R01082, EC 4.2.1.2). Catalysed by fumarate hydratase, class I: FM037_12985; fumarate hydratase, class II: FM037_02620.
- D-Glucose 1-phosphate <=> alpha-D-Glucose 6-phosphate (R00959, EC 5.4.2.2). Catalysed by phosphoglucomutase: FM037_13110.
- alpha-D-Glucose 6-phosphate <=> beta-D-Glucose 6-phosphate (R02739, EC 5.1.3.15, 5.3.1.9). Catalysed by glucose-6-phosphate 1-epimerase: FM037_17200; glucose-6-phosphate isomerase: FM037_21460.
- beta-D-Glucose 6-phosphate <=> D-Glucono-1,5-lactone 6-phosphate. beta-D-Glucose 6-phosphate + NADP+ <=> D-Glucono-1,5-lactone 6-phosphate + NADPH + H+ (R02736, EC 1.1.1.363, 1.1.1.49). Catalysed by glucose-6-phosphate 1-dehydrogenase: zwf (FM037_15170).
- D-Glucono-1,5-lactone 6-phosphate <=> 6-Phospho-D-gluconate. D-Glucono-1,5-lactone 6-phosphate + H2O <=> 6-Phospho-D-gluconate (R02035, EC 3.1.1.31). Catalysed by 6-phosphogluconolactonase: pgl (FM037_15175).
- 6-Phospho-D-gluconate <=> D-Ribulose 5-phosphate. 6-Phospho-D-gluconate + NADP+ <=> D-Ribulose 5-phosphate + CO2 + NADPH + H+ (R01528, EC 1.1.1.44). Catalysed by 6-phosphogluconate dehydrogenase: gndA (FM037_19920).
- 6-Phospho-D-gluconate <=> D-Ribulose 5-phosphate. 6-Phospho-D-gluconate + NAD+ <=> D-Ribulose 5-phosphate + CO2 + NADH + H+ (R10221, EC 1.1.1.343). Catalysed by 6-phosphogluconate dehydrogenase: gndA.
- beta-D-Glucose 6-phosphate <=> D-Glucono-1,5-lactone 6-phosphate. beta-D-Glucose 6-phosphate + NAD+ <=> D-Glucono-1,5-lactone 6-phosphate + NADH + H+ (R10907, EC 1.1.1.363). Catalysed by glucose-6-phosphate 1-dehydrogenase: zwf.
- alpha-D-Glucose 6-phosphate <=> beta-D-Fructose 6-phosphate (R02740, EC 5.3.1.9). Catalysed by glucose-6-phosphate isomerase: FM037_21460.
- alpha-D-Glucose 6-phosphate <=> D-Fructose 6-phosphate (R13199, EC 5.3.1.9). Catalysed by glucose-6-phosphate isomerase: FM037_21460.
- D-Glucose 1-phosphate <=> D-Glucose 6-phosphate (R08639, EC 5.4.2.2). Catalysed by phosphoglucomutase: FM037_13110.
- D-Gluconic acid <=> 6-Phospho-D-gluconate. ATP + D-Gluconic acid <=> ADP + 6-Phospho-D-gluconate (R01737, EC 2.7.1.12). Catalysed by gluconokinase: FM037_11765.
- D-Glucose 6-phosphate <=> D-Fructose 6-phosphate (R00771, EC 5.3.1.9). Catalysed by glucose-6-phosphate isomerase: FM037_21460.
- 1D-myo-Inositol 3-phosphate <=> myo-Inositol. 1D-myo-Inositol 3-phosphate + H2O <=> myo-Inositol + Orthophosphate (R01187, EC 3.1.3.25). Catalysed by myo-inositol-1(or 4)-monophosphatase: suhB (FM037_10575).
- Starch <=> D-Glucose 1-phosphate. Starch + Orthophosphate <=> Amylose + D-Glucose 1-phosphate (R02111, EC 2.4.1.1). Catalysed by glycogen phosphorylase: FM037_21025.
- L-Homoserine <=> O-Succinyl-L-homoserine. Succinyl-CoA + L-Homoserine <=> CoA + O-Succinyl-L-homoserine (R01777, EC 2.3.1.46). Catalysed by homoserine O-succinyltransferase/O-acetyltransferase: metA (FM037_19780).
- O-Succinyl-L-homoserine <=> Succinate + L-Cystathionine. O-Succinyl-L-homoserine + L-Cysteine <=> L-Cystathionine + Succinate (R03260, EC 2.5.1.48). Catalysed by cystathionine gamma-synthase: metB (FM037_24250).
- Succinate <=> Succinyl-CoA. ATP + Succinate + CoA <=> ADP + Orthophosphate + Succinyl-CoA (R00405, EC 6.2.1.5). Catalysed by succinyl-CoA synthetase alpha subunit: sucD (FM037_17770); succinyl-CoA synthetase beta subunit: sucC (FM037_17775).
- Succinate <=> Fumarate. Quinone + Succinate <=> Hydroquinone + Fumarate (R02164, EC 1.3.5.1). Catalysed by succinate dehydrogenase flavoprotein subunit: FM037_24980; succinate dehydrogenase flavoprotein subunit: sdhA (FM037_17795); succinate dehydrogenase iron-sulfur subunit: FM037_17790; succinate dehydrogenase cytochrome b subunit: sdhC (FM037_17805); succinate dehydrogenase membrane anchor subunit: sdhD (FM037_17800); succinate dehydrogenase iron-sulfur subunit: FM037_24975; succinate dehydrogenase subunit C: FM037_24985, FM037_24990.
- Succinate <=> Fumarate. Succinate + 2 Ferricytochrome c <=> Fumarate + 2 Ferrocytochrome c (R13137, EC 1.3.2.4). Catalysed by fumarate reductase (cytochrome): FM037_23565.
- L-Threonine <=> Glycine. L-Threonine <=> Glycine + Acetaldehyde (R00751, EC 4.1.2.48). Catalysed by threonine aldolase: ltaE (FM037_21110).
- L-Threonine <=> 2-Oxobutanoate. L-Threonine <=> 2-Oxobutanoate + Ammonia (R00996, EC 4.3.1.19). Catalysed by threonine dehydratase: ilvA.
- Penicillin <=> 6-Aminopenicillanate. Penicillin + H2O <=> Carboxylate + 6-Aminopenicillanate (R02170, EC 3.5.1.11). Catalysed by penicillin G amidase: FM037_08875, FM037_20430.
- Fe-coproporphyrin III <=> Coproporphyrin III. Fe-coproporphyrin III + 2 H+ <=> Coproporphyrin III + Fe2+ (R11329, EC 4.99.1.9). Catalysed by protoporphyrin/coproporphyrin ferrochelatase: FM037_17970.
- Aminofructose 6-phosphate <=> Iminoerythrose 4-phosphate. Aminofructose 6-phosphate + D-Ribose 5-phosphate <=> Iminoerythrose 4-phosphate + Sedoheptulose 7-phosphate (R06590, EC 2.2.1.1). Catalysed by transketolase: tkt.
- AMP <=> ADP. ATP + AMP <=> 2 ADP (R00127, EC 2.7.4.3). Catalysed by adenylate kinase: FM037_17975.
- IMP <=> 1-(5'-Phosphoribosyl)-5-formamido-4-imidazolecarboxamide. IMP + H2O <=> 1-(5'-Phosphoribosyl)-5-formamido-4-imidazolecarboxamide (R01127, EC 3.5.4.10). Catalysed by phosphoribosylaminoimidazolecarboxamide formyltransferase / IMP cyclohydrolase: purH (FM037_25610).
- IMP <=> Xanthosine 5'-phosphate. IMP + NAD+ + H2O <=> Xanthosine 5'-phosphate + NADH + H+ (R01130, EC 1.1.1.205). Catalysed by IMP dehydrogenase: guaB (FM037_09370).
- Xanthosine 5'-phosphate <=> Xanthine. Xanthosine 5'-phosphate + Diphosphate <=> Xanthine + 5-Phospho-alpha-D-ribose 1-diphosphate (R02142, EC 2.4.2.8). Catalysed by hypoxanthine phosphoribosyltransferase: hpt (FM037_23770).
- Xanthosine 5'-phosphate <=> Xanthosine. Xanthosine 5'-phosphate + H2O <=> Xanthosine + Orthophosphate (R02719, EC 3.1.3.5). Catalysed by 5'-nucleotidase: FM037_09310; 5'-nucleotidase: FM037_11710; 5'/3'-nucleotidase: surE (FM037_07550), FM037_28290; 5'-nucleotidase / UDP-sugar diphosphatase: FM037_16970, FM037_16975.
- Xanthosine <=> Xanthine. Xanthosine + Orthophosphate <=> Xanthine + alpha-D-Ribose 1-phosphate (R02297, EC 2.4.2.1). Catalysed by purine-nucleoside phosphorylase: xapA (FM037_02025); purine-nucleoside phosphorylase: deoD (FM037_06910), deoD (FM037_07270); purine/pyrimidine-nucleoside phosphorylase: FM037_02550.
- L-Asparagine <=> L-Aspartate. L-Asparagine + H2O <=> L-Aspartate + Ammonia (R00485, EC 3.5.1.1). Catalysed by L-asparaginase: ansA (FM037_13205); L-asparaginase / beta-aspartyl-peptidase: FM037_15995.
- Sulfate <=> Adenylyl sulfate. ATP + Sulfate <=> Diphosphate + Adenylyl sulfate (R00529, EC 2.7.7.4). Catalysed by sulfate adenylyltransferase subunit 1: cysN (FM037_10070); sulfate adenylyltransferase subunit 2: cysD (FM037_10065).
- L-Asparagine <=> L-Aspartate. ATP + L-Aspartate + L-Glutamine + H2O <=> AMP + Diphosphate + L-Asparagine + L-Glutamate (R00578, EC 6.3.5.4). Catalysed by asparagine synthase (glutamine-hydrolysing): FM037_11700.
- N-Acetylornithine <=> L-Ornithine. N-Acetylornithine + H2O <=> Acetate + L-Ornithine (R00669, EC 3.5.1.16). Catalysed by acetylornithine deacetylase: argE (FM037_01520).
- Ethanol <=> Acetaldehyde. Ethanol + NAD+ <=> Acetaldehyde + NADH + H+ (R00754, EC 1.1.1.1). Catalysed by S-(hydroxymethyl)glutathione dehydrogenase / alcohol dehydrogenase: FM037_06640; acetaldehyde dehydrogenase / alcohol dehydrogenase: adhE (FM037_13030); alcohol dehydrogenase: yiaY (FM037_21050).
- 5-Phosphoribosylamine <=> 5-Phospho-alpha-D-ribose 1-diphosphate. 5-Phosphoribosylamine + Diphosphate + L-Glutamate <=> L-Glutamine + 5-Phospho-alpha-D-ribose 1-diphosphate + H2O (R01072, EC 2.4.2.14). Catalysed by amidophosphoribosyltransferase: purF (FM037_18395).
- L-Leucine <=> 4-Methyl-2-oxopentanoate. L-Leucine + 2-Oxoglutarate <=> 4-Methyl-2-oxopentanoate + L-Glutamate (R01090, EC 2.6.1.42). Catalysed by branched-chain amino acid aminotransferase: FM037_25325, FM037_25900.
- Butanoyl-CoA <=> Crotonoyl-CoA. Butanoyl-CoA + NAD+ <=> Crotonoyl-CoA + NADH + H+ (R01171, EC 1.3.1.44). Catalysed by enoyl-[acyl-carrier protein] reductase / trans-2-enoyl-CoA reductase (NAD+): FM037_19000.
- alpha-D-Glucose <=> beta-D-Glucose (R01602, EC 5.1.3.3). Catalysed by aldose 1-epimerase: FM037_24110.
- Apo-[acyl-carrier protein] <=> Acyl-carrier protein. CoA + Apo-[acyl-carrier protein] <=> Adenosine 3',5'-bisphosphate + Acyl-carrier protein (R01625, EC 2.7.8.7). Catalysed by holo-[acyl-carrier protein] synthase: FM037_21635; enterobactin synthetase component D / holo-[acyl-carrier protein] synthase: FM037_13665, FM037_18435.
- (S)-3-Hydroxybutanoyl-CoA <=> Acetoacetyl-CoA. (S)-3-Hydroxybutanoyl-CoA + NAD+ <=> Acetoacetyl-CoA + NADH + H+ (R01975, EC 1.1.1.35). Catalysed by 3-hydroxyacyl-CoA dehydrogenase / enoyl-CoA hydratase / 3-hydroxybutyryl-CoA epimerase: fadJ (FM037_18595); 3-hydroxyacyl-CoA dehydrogenase / enoyl-CoA hydratase / 3-hydroxybutyryl-CoA epimerase / enoyl-CoA isomerase: fadB (FM037_00115).
- N-Acetylornithine <=> N-Acetyl-L-glutamate 5-semialdehyde. N-Acetylornithine + 2-Oxoglutarate <=> N-Acetyl-L-glutamate 5-semialdehyde + L-Glutamate (R02283, EC 2.6.1.11). Catalysed by acetylornithine/N-succinyldiaminopimelate aminotransferase: FM037_03730.
- (S)-3-Hydroxybutanoyl-CoA <=> Crotonoyl-CoA. (S)-3-Hydroxybutanoyl-CoA <=> Crotonoyl-CoA + H2O (R03026, EC 4.2.1.17). Catalysed by 3-hydroxyacyl-CoA dehydrogenase / enoyl-CoA hydratase / 3-hydroxybutyryl-CoA epimerase: fadJ; 3-hydroxyacyl-CoA dehydrogenase / enoyl-CoA hydratase / 3-hydroxybutyryl-CoA epimerase / enoyl-CoA isomerase: fadB.
- Links (S)-2-Methylbutanoyl-CoA and CoA. (S)-2-Methylbutanoyl-CoA + Enzyme N6-(dihydrolipoyl)lysine <=> CoA + [Dihydrolipoyllysine-residue (2-methylpropanoyl)transferase] S-(2-methylbutanoyl)dihydrolipoyllysine (R03174, EC 2.3.1.168). Catalysed by 2-oxoisovalerate dehydrogenase E2 component (dihydrolipoyl transacylase): FM037_13135.
- 5-Phosphoribosylamine <=> 5'-Phosphoribosylglycinamide. ATP + 5-Phosphoribosylamine + Glycine <=> ADP + Orthophosphate + 5'-Phosphoribosylglycinamide (R04144, EC 6.3.4.13). Catalysed by phosphoribosylamine---glycine ligase: purD (FM037_25615).
- 5'-Phosphoribosylglycinamide <=> 5'-Phosphoribosyl-N-formylglycinamide. 10-Formyltetrahydrofolate + 5'-Phosphoribosylglycinamide <=> Tetrahydrofolate + 5'-Phosphoribosyl-N-formylglycinamide (R04325, EC 2.1.2.2). Catalysed by phosphoribosylglycinamide formyltransferase 1: purN (FM037_11785).
- 5'-Phosphoribosyl-N-formylglycinamide <=> 2-(Formamido)-N1-(5'-phosphoribosyl)acetamidine. ATP + 5'-Phosphoribosyl-N-formylglycinamide + L-Glutamine + H2O <=> ADP + Orthophosphate + 2-(Formamido)-N1-(5'-phosphoribosyl)acetamidine + L-Glutamate (R04463, EC 6.3.5.3). Catalysed by phosphoribosylformylglycinamidine synthase: purL (FM037_09390).
- 2-(Formamido)-N1-(5'-phosphoribosyl)acetamidine <=> Aminoimidazole ribotide. ATP + 2-(Formamido)-N1-(5'-phosphoribosyl)acetamidine <=> ADP + Orthophosphate + Aminoimidazole ribotide (R04208, EC 6.3.3.1). Catalysed by phosphoribosylformylglycinamidine cyclo-ligase: purM (FM037_11790).
- 5-Carboxyamino-1-(5-phospho-D-ribosyl)imidazole <=> 1-(5-Phospho-D-ribosyl)-5-amino-4-imidazolecarboxylate (R07405, EC 5.4.99.18). Catalysed by 5-(carboxyamino)imidazole ribonucleotide mutase: purE (FM037_07770).
- 1-(5-Phospho-D-ribosyl)-5-amino-4-imidazolecarboxylate <=> 1-(5'-Phosphoribosyl)-5-amino-4-(N-succinocarboxamide)-imidazole. ATP + 1-(5-Phospho-D-ribosyl)-5-amino-4-imidazolecarboxylate + L-Aspartate <=> ADP + Orthophosphate + 1-(5'-Phosphoribosyl)-5-amino-4-(N-succinocarboxamide)-imidazole (R04591, EC 6.3.2.6). Catalysed by phosphoribosylaminoimidazole-succinocarboxamide synthase: FM037_16240.
- 1-(5'-Phosphoribosyl)-5-amino-4-(N-succinocarboxamide)-imidazole <=> 1-(5'-Phosphoribosyl)-5-amino-4-imidazolecarboxamide. 1-(5'-Phosphoribosyl)-5-amino-4-(N-succinocarboxamide)-imidazole <=> Fumarate + 1-(5'-Phosphoribosyl)-5-amino-4-imidazolecarboxamide (R04559, EC 4.3.2.2). Catalysed by adenylosuccinate lyase: purB (FM037_12010).
- 1-(5'-Phosphoribosyl)-5-amino-4-imidazolecarboxamide <=> 1-(5'-Phosphoribosyl)-5-formamido-4-imidazolecarboxamide. 10-Formyltetrahydrofolate + 1-(5'-Phosphoribosyl)-5-amino-4-imidazolecarboxamide <=> Tetrahydrofolate + 1-(5'-Phosphoribosyl)-5-formamido-4-imidazolecarboxamide (R04560, EC 2.1.2.3). Catalysed by phosphoribosylaminoimidazolecarboxamide formyltransferase / IMP cyclohydrolase: purH.
- (2S,3S)-3-Hydroxy-2-methylbutanoyl-CoA <=> 2-Methylacetoacetyl-CoA. (2S,3S)-3-Hydroxy-2-methylbutanoyl-CoA + NAD+ <=> 2-Methylacetoacetyl-CoA + NADH + H+ (R04203, EC 1.1.1.35). Catalysed by 3-hydroxyacyl-CoA dehydrogenase / enoyl-CoA hydratase / 3-hydroxybutyryl-CoA epimerase: fadJ; 3-hydroxyacyl-CoA dehydrogenase / enoyl-CoA hydratase / 3-hydroxybutyryl-CoA epimerase / enoyl-CoA isomerase: fadB.
- (2S,3S)-3-Hydroxy-2-methylbutanoyl-CoA <=> 2-Methylbut-2-enoyl-CoA. (2S,3S)-3-Hydroxy-2-methylbutanoyl-CoA <=> 2-Methylbut-2-enoyl-CoA + H2O (R04204, EC 4.2.1.17). Catalysed by 3-hydroxyacyl-CoA dehydrogenase / enoyl-CoA hydratase / 3-hydroxybutyryl-CoA epimerase: fadJ; 3-hydroxyacyl-CoA dehydrogenase / enoyl-CoA hydratase / 3-hydroxybutyryl-CoA epimerase / enoyl-CoA isomerase: fadB.
- 2-Octaprenyl-6-methoxy-1,4-benzoquinone <=> 2-Octaprenyl-3-methyl-6-methoxy-1,4-benzoquinone. 2-Octaprenyl-6-methoxy-1,4-benzoquinone + S-Adenosyl-L-methionine <=> 2-Octaprenyl-3-methyl-6-methoxy-1,4-benzoquinone + S-Adenosyl-L-homocysteine (R04990). Catalysed by demethylmenaquinone methyltransferase / 2-methoxy-6-polyprenyl-1,4-benzoquinol methylase: ubiE.
- 2-Octaprenyl-3-methyl-5-hydroxy-6-methoxy-1,4-benzoquinone <=> Ubiquinone-8. 2-Octaprenyl-3-methyl-5-hydroxy-6-methoxy-1,4-benzoquinone + S-Adenosyl-L-methionine <=> Ubiquinone-8 + S-Adenosyl-L-homocysteine (R05614, EC 2.1.1.64). Catalysed by 2-polyprenyl-6-hydroxyphenyl methylase / 3-demethylubiquinone-9 3-methyltransferase: ubiG.
- UDP-glucose <=> D-Glucose 1-phosphate. UTP + D-Glucose 1-phosphate <=> Diphosphate + UDP-glucose (R00289, EC 2.7.7.9). Catalysed by UTP--glucose-1-phosphate uridylyltransferase: galU (FM037_10060).
- D-Fructose <=> D-Fructose 6-phosphate. ATP + D-Fructose <=> ADP + D-Fructose 6-phosphate (R00760, EC 2.7.1.4). Catalysed by fructokinase: FM037_10170.
- Sucrose <=> D-Fructose. Sucrose + H2O <=> D-Fructose + D-Glucose (R00801, EC 3.2.1.20). Catalysed by alpha-glucosidase: FM037_12595, FM037_12750.
- (S)-3-Methyl-2-oxopentanoic acid + Enzyme N6-(lipoyl)lysine <=> [Dihydrolipoyllysine-residue (2-methylpropanoyl)transferase] S-(2-methylbutanoyl)dihydrolipoyllysine + CO2 (R04225, EC 1.2.4.4). Catalysed by 2-oxoisovalerate dehydrogenase E1 component subunit alpha: FM037_13125; 2-oxoisovalerate dehydrogenase E1 component subunit beta: FM037_13130; 2-oxoisovalerate dehydrogenase E1 component: FM037_22870.
- Enzyme N6-(dihydrolipoyl)lysine + NAD+ <=> Enzyme N6-(lipoyl)lysine + NADH + H+ (R07618, EC 1.8.1.4). Catalysed by dihydrolipoyl dehydrogenase: lpdA.

Other genes on the map:
- glpE (FM037_00525): thiosulfate sulfurtransferase GlpE [K02439; EC 2.8.1.1]
- plsX (FM037_16745): phosphate acyltransferase PlsX [K03621; EC 2.3.1.274]
- FM037_10050: enediyne biosynthesis protein E4 [K21162]
- FM037_15215: TauD\/TfdA family dioxygenase [K22874; EC 1.14.20.9, 1.14.20.10]
- FM037_15205: pyoverdine biosynthesis protein [K22952; EC 4.1.99.24]

The pathway described above: Biosynthesis of secondary metabolites - Shewanella psychropiezotolerans
KEGG pathway spsh01110

Modules complete in this genome:
- Valine/isoleucine biosynthesis, pyruvate => valine / 2-oxobutanoate => isoleucine (M00019)
- Cysteine biosynthesis, serine => cysteine (M00021)
- Tryptophan biosynthesis, chorismate => tryptophan (M00023)
- Riboflavin biosynthesis, plants and bacteria, GTP => riboflavin/FMN/FAD (M00125)
- Glyoxylate cycle (M00012)
- Menaquinone biosynthesis, chorismate (+ polyprenyl-PP) => menaquinol (M00116)
- Threonine biosynthesis, aspartate => homoserine => threonine (M00018)
- Heme biosynthesis, plants and bacteria, glutamate => heme (M00121)
- Leucine biosynthesis, 2-oxoisovalerate => 2-oxoisocaproate (M00432)

Related pathways:
- Glycolysis / Gluconeogenesis; Citrate cycle (TCA cycle); Pentose phosphate pathway; Ascorbate and aldarate metabolism; Ubiquinone and other terpenoid-quinone biosynthesis; Arginine biosynthesis; Purine metabolism; Alanine, aspartate and glutamate metabolism; Glycine, serine and threonine metabolism; Monobactam biosynthesis; Cysteine and methionine metabolism; Valine, leucine and isoleucine degradation; Valine, leucine and isoleucine biosynthesis; Lysine biosynthesis; Carbapenem biosynthesis; Histidine metabolism; Tryptophan metabolism; Phenylalanine, tyrosine and tryptophan biosynthesis; Novobiocin biosynthesis; Phenazine biosynthesis; Phosphonate and phosphinate metabolism; Cyanoamino acid metabolism; Starch and sucrose metabolism; Streptomycin biosynthesis; Polyketide sugar unit biosynthesis; Acarbose and validamycin biosynthesis; Glycerophospholipid metabolism; alpha-Linolenic acid metabolism; Glyoxylate and dicarboxylate metabolism; Butanoate metabolism; Riboflavin metabolism; Pantothenate and CoA biosynthesis; Porphyrin metabolism; Terpenoid backbone biosynthesis; Biosynthesis of various other secondary metabolites; Biosynthesis of various antibiotics; Biosynthesis of various plant secondary metabolites; Biosynthesis of siderophore group nonribosomal peptides
